Integrated_model_2008_MOPS_acetate_lb1000_GPR_C0605_bio080 (medeirosfilho1/Integration-paeruginosa): Transport (part 1 of 2)
Organism: Pseudomonas aeruginosa PAO1
375 reactions.
The model file names no subsystems; reactions are grouped by the subsystem or pathway that their identifiers have in BiGG, VMH, KEGG or MetaCyc, so a group may be only a fragment of its pathway.

1. 3ABUTabc
   ATP C10H12N5O13P3 [cytosol] + H2O [cytosol] + 4-Aminobutanoate [extracellular space] => 4-Aminobutanoate [cytosol] + ADP C10H12N5O10P2 [cytosol] + H+ [cytosol] + Phosphate [cytosol]

2. ABTNabc
   ATP C10H12N5O13P3 [cytosol] + H2O [cytosol] + abtn [extracellular space] => abtn [cytosol] + ADP C10H12N5O10P2 [cytosol] + H+ [cytosol] + Phosphate [cytosol]

3. ALGE
   algna [cytosol] => algna [extracellular space]

4. ASCt2
   ascb [extracellular space] + H+ [extracellular space] => ascb [cytosol] + H+ [cytosol]

5. ASCt2
   ascb [extracellular space] + H+ [extracellular space] => ascb [cytosol] + H+ [cytosol]

6. ASCt2
   ascb [extracellular space] + H+ [extracellular space] => ascb [cytosol] + H+ [cytosol]

7. ASCt2
   ascb [extracellular space] + H+ [extracellular space] => ascb [cytosol] + H+ [cytosol]

8. ASCt2
   ascb [extracellular space] + H+ [extracellular space] => ascb [cytosol] + H+ [cytosol]

9. ASCt2
   ascb [extracellular space] + H+ [extracellular space] => ascb [cytosol] + H+ [cytosol]

10. ASCt2
   ascb [extracellular space] + H+ [extracellular space] => ascb [cytosol] + H+ [cytosol]

11. ASCt2
   ascb [extracellular space] + H+ [extracellular space] => ascb [cytosol] + H+ [cytosol]

12. ASCt2
   ascb [extracellular space] + H+ [extracellular space] => ascb [cytosol] + H+ [cytosol]

13. ASCt2
   ascb [extracellular space] + H+ [extracellular space] => ascb [cytosol] + H+ [cytosol]

14. ASCt2
   ascb [extracellular space] + H+ [extracellular space] => ascb [cytosol] + H+ [cytosol]

15. L-aspartate transport via ABC system (ASPabc), EC 3.6.3.21
   ATP C10H12N5O13P3 [cytosol] + H2O [cytosol] + L-Aspartate [extracellular space] => ADP C10H12N5O10P2 [cytosol] + L-Aspartate [cytosol] + H+ [cytosol] + Phosphate [cytosol]

16. L-aspartate transport via ABC system (ASPabc), EC 3.6.3.21
   ATP C10H12N5O13P3 [cytosol] + H2O [cytosol] + L-Aspartate [extracellular space] => ADP C10H12N5O10P2 [cytosol] + L-Aspartate [cytosol] + H+ [cytosol] + Phosphate [cytosol]

17. L-aspartate transport via ABC system (ASPabc), EC 3.6.3.21
   ATP C10H12N5O13P3 [cytosol] + H2O [cytosol] + L-Aspartate [extracellular space] => ADP C10H12N5O10P2 [cytosol] + L-Aspartate [cytosol] + H+ [cytosol] + Phosphate [cytosol]

18. Butanesulfonate transport via ABC system (BUTSabc)
   ATP C10H12N5O13P3 [cytosol] + H2O [cytosol] + Butanesulfonate C4H9O3S [extracellular space] => ADP C10H12N5O10P2 [cytosol] + Butanesulfonate C4H9O3S [cytosol] + H+ [cytosol] + Phosphate [cytosol]

19. Butanesulfonate transport via ABC system (BUTSabc)
   ATP C10H12N5O13P3 [cytosol] + H2O [cytosol] + Butanesulfonate C4H9O3S [extracellular space] => ADP C10H12N5O10P2 [cytosol] + Butanesulfonate C4H9O3S [cytosol] + H+ [cytosol] + Phosphate [cytosol]

20. Butanesulfonate transport via ABC system (BUTSabc)
   ATP C10H12N5O13P3 [cytosol] + H2O [cytosol] + Butanesulfonate C4H9O3S [extracellular space] => ADP C10H12N5O10P2 [cytosol] + Butanesulfonate C4H9O3S [cytosol] + H+ [cytosol] + Phosphate [cytosol]

21. CD2t
   Cadmium [cytosol] + H+ [extracellular space] => H+ [cytosol] + Cadmium [extracellular space]

22. Choline transport via ABC system (CHLabc)
   ATP C10H12N5O13P3 [cytosol] + H2O [cytosol] + Choline C5H14NO [extracellular space] => ADP C10H12N5O10P2 [cytosol] + Choline C5H14NO [cytosol] + H+ [cytosol] + Phosphate [cytosol]

23. Choline transport via ABC system (CHLabc)
   ATP C10H12N5O13P3 [cytosol] + H2O [cytosol] + Choline C5H14NO [extracellular space] => ADP C10H12N5O10P2 [cytosol] + Choline C5H14NO [cytosol] + H+ [cytosol] + Phosphate [cytosol]

24. Choline transport via ABC system (CHLabc)
   ATP C10H12N5O13P3 [cytosol] + H2O [cytosol] + Choline C5H14NO [extracellular space] => ADP C10H12N5O10P2 [cytosol] + Choline C5H14NO [cytosol] + H+ [cytosol] + Phosphate [cytosol]

25. Choline transport via ABC system (CHLabc)
   ATP C10H12N5O13P3 [cytosol] + H2O [cytosol] + Choline C5H14NO [extracellular space] => ADP C10H12N5O10P2 [cytosol] + Choline C5H14NO [cytosol] + H+ [cytosol] + Phosphate [cytosol]

26. Choline transport via ABC system (CHLabc)
   ATP C10H12N5O13P3 [cytosol] + H2O [cytosol] + Choline C5H14NO [extracellular space] => ADP C10H12N5O10P2 [cytosol] + Choline C5H14NO [cytosol] + H+ [cytosol] + Phosphate [cytosol]

27. Choline transport via ABC system (CHLabc)
   ATP C10H12N5O13P3 [cytosol] + H2O [cytosol] + Choline C5H14NO [extracellular space] => ADP C10H12N5O10P2 [cytosol] + Choline C5H14NO [cytosol] + H+ [cytosol] + Phosphate [cytosol]

28. Choline transport via ABC system (CHLabc)
   ATP C10H12N5O13P3 [cytosol] + H2O [cytosol] + Choline C5H14NO [extracellular space] => ADP C10H12N5O10P2 [cytosol] + Choline C5H14NO [cytosol] + H+ [cytosol] + Phosphate [cytosol]

29. Choline transport via ABC system (CHLabc)
   ATP C10H12N5O13P3 [cytosol] + H2O [cytosol] + Choline C5H14NO [extracellular space] => ADP C10H12N5O10P2 [cytosol] + Choline C5H14NO [cytosol] + H+ [cytosol] + Phosphate [cytosol]

30. Choline transport via ABC system (CHLabc)
   ATP C10H12N5O13P3 [cytosol] + H2O [cytosol] + Choline C5H14NO [extracellular space] => ADP C10H12N5O10P2 [cytosol] + Choline C5H14NO [cytosol] + H+ [cytosol] + Phosphate [cytosol]

31. L-carnitine transport via ABC system (CRNabc)
   ATP C10H12N5O13P3 [cytosol] + H2O [cytosol] + L-Carnitine [extracellular space] => ADP C10H12N5O10P2 [cytosol] + L-Carnitine [cytosol] + H+ [cytosol] + Phosphate [cytosol]

32. L-carnitine transport via ABC system (CRNabc)
   ATP C10H12N5O13P3 [cytosol] + H2O [cytosol] + L-Carnitine [extracellular space] => ADP C10H12N5O10P2 [cytosol] + L-Carnitine [cytosol] + H+ [cytosol] + Phosphate [cytosol]

33. L-carnitine transport via ABC system (CRNabc)
   ATP C10H12N5O13P3 [cytosol] + H2O [cytosol] + L-Carnitine [extracellular space] => ADP C10H12N5O10P2 [cytosol] + L-Carnitine [cytosol] + H+ [cytosol] + Phosphate [cytosol]

34. L-carnitine transport via ABC system (CRNabc)
   ATP C10H12N5O13P3 [cytosol] + H2O [cytosol] + L-Carnitine [extracellular space] => ADP C10H12N5O10P2 [cytosol] + L-Carnitine [cytosol] + H+ [cytosol] + Phosphate [cytosol]

35. L-carnitine transport via ABC system (CRNabc)
   ATP C10H12N5O13P3 [cytosol] + H2O [cytosol] + L-Carnitine [extracellular space] => ADP C10H12N5O10P2 [cytosol] + L-Carnitine [cytosol] + H+ [cytosol] + Phosphate [cytosol]

36. L-carnitine transport via ABC system (CRNabc)
   ATP C10H12N5O13P3 [cytosol] + H2O [cytosol] + L-Carnitine [extracellular space] => ADP C10H12N5O10P2 [cytosol] + L-Carnitine [cytosol] + H+ [cytosol] + Phosphate [cytosol]

37. L-carnitine transport via ABC system (CRNabc)
   ATP C10H12N5O13P3 [cytosol] + H2O [cytosol] + L-Carnitine [extracellular space] => ADP C10H12N5O10P2 [cytosol] + L-Carnitine [cytosol] + H+ [cytosol] + Phosphate [cytosol]

38. L-carnitine transport via ABC system (CRNabc)
   ATP C10H12N5O13P3 [cytosol] + H2O [cytosol] + L-Carnitine [extracellular space] => ADP C10H12N5O10P2 [cytosol] + L-Carnitine [cytosol] + H+ [cytosol] + Phosphate [cytosol]

39. L-carnitine transport via ABC system (CRNabc)
   ATP C10H12N5O13P3 [cytosol] + H2O [cytosol] + L-Carnitine [extracellular space] => ADP C10H12N5O10P2 [cytosol] + L-Carnitine [cytosol] + H+ [cytosol] + Phosphate [cytosol]

40. Cytosine transport in via proton symport (CSNt2)
   Cytosine [extracellular space] + H+ [extracellular space] => Cytosine [cytosol] + H+ [cytosol]

41. Cytosine transport in via proton symport (CSNt2)
   Cytosine [extracellular space] + H+ [extracellular space] => Cytosine [cytosol] + H+ [cytosol]

42. Cytosine transport in via proton symport (CSNt2)
   Cytosine [extracellular space] + H+ [extracellular space] => Cytosine [cytosol] + H+ [cytosol]

43. Cytosine transport in via proton symport (CSNt2)
   Cytosine [extracellular space] + H+ [extracellular space] => Cytosine [cytosol] + H+ [cytosol]

44. Cytosine transport in via proton symport (CSNt2)
   Cytosine [extracellular space] + H+ [extracellular space] => Cytosine [cytosol] + H+ [cytosol]

45. Cytosine transport in via proton symport (CSNt2)
   Cytosine [extracellular space] + H+ [extracellular space] => Cytosine [cytosol] + H+ [cytosol]

46. L cystine transport via ABC system (CYSTabc)
   ATP C10H12N5O13P3 [cytosol] + H2O [cytosol] + L-Cystathionine [extracellular space] => ADP C10H12N5O10P2 [cytosol] + L-Cystathionine [cytosol] + H+ [cytosol] + Phosphate [cytosol]

47. L-cysteine transport via ABC system (CYSabc), EC 3.6.3.21
   ATP C10H12N5O13P3 [cytosol] + H2O [cytosol] + L-Cysteine [extracellular space] => ADP C10H12N5O10P2 [cytosol] + L-Cysteine [cytosol] + H+ [cytosol] + Phosphate [cytosol]

48. Copper export via ATPase (Cut1), EC 3.6.3, 3.6.3.4
   ATP C10H12N5O13P3 [cytosol] + Copper [cytosol] + H2O [cytosol] => ADP C10H12N5O10P2 [cytosol] + H+ [cytosol] + Phosphate [cytosol] + Copper [extracellular space]

49. Ethanesulfonate transport via ABC system (ETHSabc)
   ATP C10H12N5O13P3 [cytosol] + H2O [cytosol] + Ethanesulfonate C2H5O3S [extracellular space] => ADP C10H12N5O10P2 [cytosol] + Ethanesulfonate C2H5O3S [cytosol] + H+ [cytosol] + Phosphate [cytosol]

50. Ethanesulfonate transport via ABC system (ETHSabc)
   ATP C10H12N5O13P3 [cytosol] + H2O [cytosol] + Ethanesulfonate C2H5O3S [extracellular space] => ADP C10H12N5O10P2 [cytosol] + Ethanesulfonate C2H5O3S [cytosol] + H+ [cytosol] + Phosphate [cytosol]

51. Ethanesulfonate transport via ABC system (ETHSabc)
   ATP C10H12N5O13P3 [cytosol] + H2O [cytosol] + Ethanesulfonate C2H5O3S [extracellular space] => ADP C10H12N5O10P2 [cytosol] + Ethanesulfonate C2H5O3S [cytosol] + H+ [cytosol] + Phosphate [cytosol]

52. Iron (II) transport via ABC system (FE2abc)
   ATP C10H12N5O13P3 [cytosol] + H2O [cytosol] + Fe2+ [extracellular space] => ADP C10H12N5O10P2 [cytosol] + Fe2+ [cytosol] + H+ [cytosol] + Phosphate [cytosol]

53. Iron (II) transport via ABC system (FE2abc)
   ATP C10H12N5O13P3 [cytosol] + H2O [cytosol] + Fe2+ [extracellular space] => ADP C10H12N5O10P2 [cytosol] + Fe2+ [cytosol] + H+ [cytosol] + Phosphate [cytosol]

54. FEETERabc
   ATP C10H12N5O13P3 [cytosol] + H2O [cytosol] + Fe-enterobactin [extracellular space] => ADP C10H12N5O10P2 [cytosol] + Fe-enterobactin [cytosol] + H+ [cytosol] + Phosphate [cytosol]

55. Ferrichrome transport via ABC system (FERRICHabc)
   ATP C10H12N5O13P3 [cytosol] + H2O [cytosol] + Ferrichrome C24H38FeN9O11 [extracellular space] => ADP C10H12N5O10P2 [cytosol] + Ferrichrome C24H38FeN9O11 [cytosol] + H+ [cytosol] + Phosphate [cytosol]

56. FMETabc
   ATP C10H12N5O13P3 [cytosol] + H2O [cytosol] + N Formyl L methionine C6H10NO3S [extracellular space] => ADP C10H12N5O10P2 [cytosol] + N Formyl L methionine C6H10NO3S [cytosol] + H+ [cytosol] + Phosphate [cytosol]

57. D-fructose transport via PEP:Pyr PTS (FRUpts)
   Phosphoenolpyruvate [cytosol] + D-Fructose [extracellular space] => D-Fructose 1-phosphate [cytosol] + Pyruvate [cytosol]

58. G1Dy2
   NADP+ [cytosol] + D-Glucose [extracellular space] => H+ [cytosol] + NADPH [cytosol] + D Glucono 1 5 lactone C6H10O6 [extracellular space]

59. GLCLCT_f
   H2O [cytosol] + D Glucono 1 5 lactone C6H10O6 [extracellular space] => H+ [cytosol] + D Gluconate C6H11O7 [extracellular space]

60. 2DGLCNRy2i
   NADP+ [cytosol] + D Gluconate C6H11O7 [extracellular space] => H+ [cytosol] + NADPH [cytosol] + 2-Dehydro-D-gluconate [extracellular space]

61. 2DHGLCNti
   2-Dehydro-D-gluconate [extracellular space] => 2-Dehydro-D-gluconate [cytosol]

62. GLCLCT_b
   H+ [cytosol] + D Gluconate C6H11O7 [extracellular space] => H2O [cytosol] + D Glucono 1 5 lactone C6H10O6 [extracellular space]

63. GLCLCT_f
   H2O [cytosol] + D Glucono 1 5 lactone C6H10O6 [extracellular space] => H+ [cytosol] + D Gluconate C6H11O7 [extracellular space]

64. GLCLCT_b
   H+ [cytosol] + D Gluconate C6H11O7 [extracellular space] => H2O [cytosol] + D Glucono 1 5 lactone C6H10O6 [extracellular space]

65. D gluconate transport via proton symport (GLCNt2ir)
   D Gluconate C6H11O7 [extracellular space] + H+ [extracellular space] => D Gluconate C6H11O7 [cytosol] + H+ [cytosol]

66. Gamma butyrobetaine transport in via ABC system (GBBTNabc)
   ATP C10H12N5O13P3 [cytosol] + H2O [cytosol] + Gamma-butyrobetaine [extracellular space] => ADP C10H12N5O10P2 [cytosol] + Gamma-butyrobetaine [cytosol] + H+ [cytosol] + Phosphate [cytosol]

67. Gamma butyrobetaine transport in via ABC system (GBBTNabc)
   ATP C10H12N5O13P3 [cytosol] + H2O [cytosol] + Gamma-butyrobetaine [extracellular space] => ADP C10H12N5O10P2 [cytosol] + Gamma-butyrobetaine [cytosol] + H+ [cytosol] + Phosphate [cytosol]

68. Gamma butyrobetaine transport in via ABC system (GBBTNabc)
   ATP C10H12N5O13P3 [cytosol] + H2O [cytosol] + Gamma-butyrobetaine [extracellular space] => ADP C10H12N5O10P2 [cytosol] + Gamma-butyrobetaine [cytosol] + H+ [cytosol] + Phosphate [cytosol]

69. Gamma butyrobetaine transport in via ABC system (GBBTNabc)
   ATP C10H12N5O13P3 [cytosol] + H2O [cytosol] + Gamma-butyrobetaine [extracellular space] => ADP C10H12N5O10P2 [cytosol] + Gamma-butyrobetaine [cytosol] + H+ [cytosol] + Phosphate [cytosol]

70. Gamma butyrobetaine transport in via ABC system (GBBTNabc)
   ATP C10H12N5O13P3 [cytosol] + H2O [cytosol] + Gamma-butyrobetaine [extracellular space] => ADP C10H12N5O10P2 [cytosol] + Gamma-butyrobetaine [cytosol] + H+ [cytosol] + Phosphate [cytosol]

71. Gamma butyrobetaine transport in via ABC system (GBBTNabc)
   ATP C10H12N5O13P3 [cytosol] + H2O [cytosol] + Gamma-butyrobetaine [extracellular space] => ADP C10H12N5O10P2 [cytosol] + Gamma-butyrobetaine [cytosol] + H+ [cytosol] + Phosphate [cytosol]

72. Gamma butyrobetaine transport in via ABC system (GBBTNabc)
   ATP C10H12N5O13P3 [cytosol] + H2O [cytosol] + Gamma-butyrobetaine [extracellular space] => ADP C10H12N5O10P2 [cytosol] + Gamma-butyrobetaine [cytosol] + H+ [cytosol] + Phosphate [cytosol]

73. Gamma butyrobetaine transport in via ABC system (GBBTNabc)
   ATP C10H12N5O13P3 [cytosol] + H2O [cytosol] + Gamma-butyrobetaine [extracellular space] => ADP C10H12N5O10P2 [cytosol] + Gamma-butyrobetaine [cytosol] + H+ [cytosol] + Phosphate [cytosol]

74. Gamma butyrobetaine transport in via ABC system (GBBTNabc)
   ATP C10H12N5O13P3 [cytosol] + H2O [cytosol] + Gamma-butyrobetaine [extracellular space] => ADP C10H12N5O10P2 [cytosol] + Gamma-butyrobetaine [cytosol] + H+ [cytosol] + Phosphate [cytosol]

75. Gamma butyrobetaine transport in via ABC system (GBBTNabc)
   ATP C10H12N5O13P3 [cytosol] + H2O [cytosol] + Gamma-butyrobetaine [extracellular space] => ADP C10H12N5O10P2 [cytosol] + Gamma-butyrobetaine [cytosol] + H+ [cytosol] + Phosphate [cytosol]

76. Gamma butyrobetaine transport in via ABC system (GBBTNabc)
   ATP C10H12N5O13P3 [cytosol] + H2O [cytosol] + Gamma-butyrobetaine [extracellular space] => ADP C10H12N5O10P2 [cytosol] + Gamma-butyrobetaine [cytosol] + H+ [cytosol] + Phosphate [cytosol]

77. Gamma butyrobetaine transport in via ABC system (GBBTNabc)
   ATP C10H12N5O13P3 [cytosol] + H2O [cytosol] + Gamma-butyrobetaine [extracellular space] => ADP C10H12N5O10P2 [cytosol] + Gamma-butyrobetaine [cytosol] + H+ [cytosol] + Phosphate [cytosol]

78. Gamma butyrobetaine transport in via ABC system (GBBTNabc)
   ATP C10H12N5O13P3 [cytosol] + H2O [cytosol] + Gamma-butyrobetaine [extracellular space] => ADP C10H12N5O10P2 [cytosol] + Gamma-butyrobetaine [cytosol] + H+ [cytosol] + Phosphate [cytosol]

79. Gamma butyrobetaine transport in via ABC system (GBBTNabc)
   ATP C10H12N5O13P3 [cytosol] + H2O [cytosol] + Gamma-butyrobetaine [extracellular space] => ADP C10H12N5O10P2 [cytosol] + Gamma-butyrobetaine [cytosol] + H+ [cytosol] + Phosphate [cytosol]

80. Gamma butyrobetaine transport in via ABC system (GBBTNabc)
   ATP C10H12N5O13P3 [cytosol] + H2O [cytosol] + Gamma-butyrobetaine [extracellular space] => ADP C10H12N5O10P2 [cytosol] + Gamma-butyrobetaine [cytosol] + H+ [cytosol] + Phosphate [cytosol]

81. Gamma butyrobetaine transport in via ABC system (GBBTNabc)
   ATP C10H12N5O13P3 [cytosol] + H2O [cytosol] + Gamma-butyrobetaine [extracellular space] => ADP C10H12N5O10P2 [cytosol] + Gamma-butyrobetaine [cytosol] + H+ [cytosol] + Phosphate [cytosol]

82. D-glucose transport via ABC system (GLCabc), EC 3.6.3.17
   ATP C10H12N5O13P3 [cytosol] + H2O [cytosol] + D-Glucose [extracellular space] => ADP C10H12N5O10P2 [cytosol] + D-Glucose [cytosol] + H+ [cytosol] + Phosphate [cytosol]

83. L-glutamine transport via ABC system (GLNabc), EC 3.6.3.21
   ATP C10H12N5O13P3 [cytosol] + H2O [cytosol] + L-Glutamine [extracellular space] => ADP C10H12N5O10P2 [cytosol] + L-Glutamine [cytosol] + H+ [cytosol] + Phosphate [cytosol]

84. L-glutamine transport via ABC system (GLNabc), EC 3.6.3.21
   ATP C10H12N5O13P3 [cytosol] + H2O [cytosol] + L-Glutamine [extracellular space] => ADP C10H12N5O10P2 [cytosol] + L-Glutamine [cytosol] + H+ [cytosol] + Phosphate [cytosol]

85. L-glutamine transport via ABC system (GLNabc), EC 3.6.3.21
   ATP C10H12N5O13P3 [cytosol] + H2O [cytosol] + L-Glutamine [extracellular space] => ADP C10H12N5O10P2 [cytosol] + L-Glutamine [cytosol] + H+ [cytosol] + Phosphate [cytosol]

86. GLU__Dt2
   D-Glutamate [extracellular space] + H+ [extracellular space] => D-Glutamate [cytosol] + H+ [cytosol]

87. L-glutamate transport via ABC system (GLUabc), EC 3.6.3.21
   ATP C10H12N5O13P3 [cytosol] + H2O [cytosol] + L-Glutamate [extracellular space] => ADP C10H12N5O10P2 [cytosol] + L-Glutamate [cytosol] + H+ [cytosol] + Phosphate [cytosol]

88. L-glutamate transport via ABC system (GLUabc), EC 3.6.3.21
   ATP C10H12N5O13P3 [cytosol] + H2O [cytosol] + L-Glutamate [extracellular space] => ADP C10H12N5O10P2 [cytosol] + L-Glutamate [cytosol] + H+ [cytosol] + Phosphate [cytosol]

89. L-glutamate transport via ABC system (GLUabc), EC 3.6.3.21
   ATP C10H12N5O13P3 [cytosol] + H2O [cytosol] + L-Glutamate [extracellular space] => ADP C10H12N5O10P2 [cytosol] + L-Glutamate [cytosol] + H+ [cytosol] + Phosphate [cytosol]

90. GLUt4i
   L-Glutamate [extracellular space] + Sodium [extracellular space] => L-Glutamate [cytosol] + Sodium [cytosol]

91. Glycine betaine transport via ABC system (GLYBabc)
   ATP C10H12N5O13P3 [cytosol] + H2O [cytosol] + Glycine betaine [extracellular space] => ADP C10H12N5O10P2 [cytosol] + Glycine betaine [cytosol] + H+ [cytosol] + Phosphate [cytosol]

92. Glycine betaine transport via ABC system (GLYBabc)
   ATP C10H12N5O13P3 [cytosol] + H2O [cytosol] + Glycine betaine [extracellular space] => ADP C10H12N5O10P2 [cytosol] + Glycine betaine [cytosol] + H+ [cytosol] + Phosphate [cytosol]

93. Glycine betaine transport via ABC system (GLYBabc)
   ATP C10H12N5O13P3 [cytosol] + H2O [cytosol] + Glycine betaine [extracellular space] => ADP C10H12N5O10P2 [cytosol] + Glycine betaine [cytosol] + H+ [cytosol] + Phosphate [cytosol]

94. Glycine betaine transport via ABC system (GLYBabc)
   ATP C10H12N5O13P3 [cytosol] + H2O [cytosol] + Glycine betaine [extracellular space] => ADP C10H12N5O10P2 [cytosol] + Glycine betaine [cytosol] + H+ [cytosol] + Phosphate [cytosol]

95. Glycine betaine transport via ABC system (GLYBabc)
   ATP C10H12N5O13P3 [cytosol] + H2O [cytosol] + Glycine betaine [extracellular space] => ADP C10H12N5O10P2 [cytosol] + Glycine betaine [cytosol] + H+ [cytosol] + Phosphate [cytosol]

96. Glycine betaine transport via ABC system (GLYBabc)
   ATP C10H12N5O13P3 [cytosol] + H2O [cytosol] + Glycine betaine [extracellular space] => ADP C10H12N5O10P2 [cytosol] + Glycine betaine [cytosol] + H+ [cytosol] + Phosphate [cytosol]

97. Glycine betaine transport via ABC system (GLYBabc)
   ATP C10H12N5O13P3 [cytosol] + H2O [cytosol] + Glycine betaine [extracellular space] => ADP C10H12N5O10P2 [cytosol] + Glycine betaine [cytosol] + H+ [cytosol] + Phosphate [cytosol]

98. Glycine betaine transport via ABC system (GLYBabc)
   ATP C10H12N5O13P3 [cytosol] + H2O [cytosol] + Glycine betaine [extracellular space] => ADP C10H12N5O10P2 [cytosol] + Glycine betaine [cytosol] + H+ [cytosol] + Phosphate [cytosol]

99. Glycine betaine transport via ABC system (GLYBabc)
   ATP C10H12N5O13P3 [cytosol] + H2O [cytosol] + Glycine betaine [extracellular space] => ADP C10H12N5O10P2 [cytosol] + Glycine betaine [cytosol] + H+ [cytosol] + Phosphate [cytosol]

100. Glycine betaine transport via ABC system (GLYBabc)
   ATP C10H12N5O13P3 [cytosol] + H2O [cytosol] + Glycine betaine [extracellular space] => ADP C10H12N5O10P2 [cytosol] + Glycine betaine [cytosol] + H+ [cytosol] + Phosphate [cytosol]

101. Glycine betaine transport via ABC system (GLYBabc)
   ATP C10H12N5O13P3 [cytosol] + H2O [cytosol] + Glycine betaine [extracellular space] => ADP C10H12N5O10P2 [cytosol] + Glycine betaine [cytosol] + H+ [cytosol] + Phosphate [cytosol]

102. Glycine betaine transport via ABC system (GLYBabc)
   ATP C10H12N5O13P3 [cytosol] + H2O [cytosol] + Glycine betaine [extracellular space] => ADP C10H12N5O10P2 [cytosol] + Glycine betaine [cytosol] + H+ [cytosol] + Phosphate [cytosol]

103. Glycine betaine transport via ABC system (GLYBabc)
   ATP C10H12N5O13P3 [cytosol] + H2O [cytosol] + Glycine betaine [extracellular space] => ADP C10H12N5O10P2 [cytosol] + Glycine betaine [cytosol] + H+ [cytosol] + Phosphate [cytosol]

104. Glycine betaine transport via ABC system (GLYBabc)
   ATP C10H12N5O13P3 [cytosol] + H2O [cytosol] + Glycine betaine [extracellular space] => ADP C10H12N5O10P2 [cytosol] + Glycine betaine [cytosol] + H+ [cytosol] + Phosphate [cytosol]

105. Glycine betaine transport via ABC system (GLYBabc)
   ATP C10H12N5O13P3 [cytosol] + H2O [cytosol] + Glycine betaine [extracellular space] => ADP C10H12N5O10P2 [cytosol] + Glycine betaine [cytosol] + H+ [cytosol] + Phosphate [cytosol]

106. Glycine betaine transport via ABC system (GLYBabc)
   ATP C10H12N5O13P3 [cytosol] + H2O [cytosol] + Glycine betaine [extracellular space] => ADP C10H12N5O10P2 [cytosol] + Glycine betaine [cytosol] + H+ [cytosol] + Phosphate [cytosol]

107. Glycine betaine transport via ABC system (GLYBabc)
   ATP C10H12N5O13P3 [cytosol] + H2O [cytosol] + Glycine betaine [extracellular space] => ADP C10H12N5O10P2 [cytosol] + Glycine betaine [cytosol] + H+ [cytosol] + Phosphate [cytosol]

108. Glycerol-3-phosphate : phosphate antiporter (GLYC3Pt6)
   Phosphate [cytosol] + Glycerol 3-phosphate [extracellular space] => Glycerol 3-phosphate [cytosol] + Phosphate [extracellular space]

109. Hexanesulfonate transport via ABC system (HEXSabc)
   ATP C10H12N5O13P3 [cytosol] + H2O [cytosol] + Hexanesulfonate C6H13O3S [extracellular space] => ADP C10H12N5O10P2 [cytosol] + H+ [cytosol] + Hexanesulfonate C6H13O3S [cytosol] + Phosphate [cytosol]

110. Hexanesulfonate transport via ABC system (HEXSabc)
   ATP C10H12N5O13P3 [cytosol] + H2O [cytosol] + Hexanesulfonate C6H13O3S [extracellular space] => ADP C10H12N5O10P2 [cytosol] + H+ [cytosol] + Hexanesulfonate C6H13O3S [cytosol] + Phosphate [cytosol]

111. Hexanesulfonate transport via ABC system (HEXSabc)
   ATP C10H12N5O13P3 [cytosol] + H2O [cytosol] + Hexanesulfonate C6H13O3S [extracellular space] => ADP C10H12N5O10P2 [cytosol] + H+ [cytosol] + Hexanesulfonate C6H13O3S [cytosol] + Phosphate [cytosol]

112. L-histidine transport via ABC system (HISabc), EC 3.6.3.21
   ATP C10H12N5O13P3 [cytosol] + H2O [cytosol] + L-Histidine [extracellular space] => ADP C10H12N5O10P2 [cytosol] + H+ [cytosol] + L-Histidine [cytosol] + Phosphate [cytosol]

113. L-histidine transport via ABC system (HISabc), EC 3.6.3.21
   ATP C10H12N5O13P3 [cytosol] + H2O [cytosol] + L-Histidine [extracellular space] => ADP C10H12N5O10P2 [cytosol] + H+ [cytosol] + L-Histidine [cytosol] + Phosphate [cytosol]

114. L-isoleucine transport via ABC system (ILEabc)
   ATP C10H12N5O13P3 [cytosol] + H2O [cytosol] + L-Isoleucine [extracellular space] => ADP C10H12N5O10P2 [cytosol] + H+ [cytosol] + L-Isoleucine [cytosol] + Phosphate [cytosol]

115. L-isoleucine transport via ABC system (ILEabc)
   ATP C10H12N5O13P3 [cytosol] + H2O [cytosol] + L-Isoleucine [extracellular space] => ADP C10H12N5O10P2 [cytosol] + H+ [cytosol] + L-Isoleucine [cytosol] + Phosphate [cytosol]

116. L-isoleucine transport via ABC system (ILEabc)
   ATP C10H12N5O13P3 [cytosol] + H2O [cytosol] + L-Isoleucine [extracellular space] => ADP C10H12N5O10P2 [cytosol] + H+ [cytosol] + L-Isoleucine [cytosol] + Phosphate [cytosol]

117. ILEt2na
   L-Isoleucine [extracellular space] + Sodium [extracellular space] => L-Isoleucine [cytosol] + Sodium [cytosol]

118. L__LACt4
   H+ [extracellular space] + L-Lactate [extracellular space] => H+ [cytosol] + L-Lactate [cytosol]

119. L-leucine transport via ABC system (LEUabc)
   ATP C10H12N5O13P3 [cytosol] + H2O [cytosol] + L-Leucine [extracellular space] => ADP C10H12N5O10P2 [cytosol] + H+ [cytosol] + L-Leucine [cytosol] + Phosphate [cytosol]

120. L-leucine transport via ABC system (LEUabc)
   ATP C10H12N5O13P3 [cytosol] + H2O [cytosol] + L-Leucine [extracellular space] => ADP C10H12N5O10P2 [cytosol] + H+ [cytosol] + L-Leucine [cytosol] + Phosphate [cytosol]

121. L-leucine transport via ABC system (LEUabc)
   ATP C10H12N5O13P3 [cytosol] + H2O [cytosol] + L-Leucine [extracellular space] => ADP C10H12N5O10P2 [cytosol] + H+ [cytosol] + L-Leucine [cytosol] + Phosphate [cytosol]

122. LEUt2
   H+ [extracellular space] + L-Leucine [extracellular space] => H+ [cytosol] + L-Leucine [cytosol]

123. LEUt2na
   L-Leucine [extracellular space] + Sodium [extracellular space] => L-Leucine [cytosol] + Sodium [cytosol]

124. MALNtir
   maln [extracellular space] + Sodium [extracellular space] => maln [cytosol] + Sodium [cytosol]

125. D malate transport in via proton symport (MAL_Dt2)
   H+ [extracellular space] + D-Malate [extracellular space] => H+ [cytosol] + D-Malate [cytosol]

126. D malate transport in via proton symport (MAL_Dt2)
   H+ [extracellular space] + D-Malate [extracellular space] => H+ [cytosol] + D-Malate [cytosol]

127. D malate transport in via proton symport (MAL_Dt2)
   H+ [extracellular space] + D-Malate [extracellular space] => H+ [cytosol] + D-Malate [cytosol]

128. D malate transport in via proton symport (MAL_Dt2)
   H+ [extracellular space] + D-Malate [extracellular space] => H+ [cytosol] + D-Malate [cytosol]

129. Mannose transport via ABC transporter (MANabc)
   ATP C10H12N5O13P3 [cytosol] + H2O [cytosol] + D-Mannose [extracellular space] => ADP C10H12N5O10P2 [cytosol] + H+ [cytosol] + D-Mannose [cytosol] + Phosphate [cytosol]

130. D-methionine transport via ABC system (METDabc)
   ATP C10H12N5O13P3 [cytosol] + H2O [cytosol] + D-Methionine [extracellular space] => ADP C10H12N5O10P2 [cytosol] + H+ [cytosol] + D-Methionine [cytosol] + Phosphate [cytosol]

131. D-methionine transport via ABC system (METDabc)
   ATP C10H12N5O13P3 [cytosol] + H2O [cytosol] + D-Methionine [extracellular space] => ADP C10H12N5O10P2 [cytosol] + H+ [cytosol] + D-Methionine [cytosol] + Phosphate [cytosol]

132. L-methionine transport via ABC system (METabc)
   ATP C10H12N5O13P3 [cytosol] + H2O [cytosol] + L-Methionine [extracellular space] => ADP C10H12N5O10P2 [cytosol] + H+ [cytosol] + L-Methionine [cytosol] + Phosphate [cytosol]

133. MNLabc
   ATP C10H12N5O13P3 [cytosol] + H2O [cytosol] + D-Mannitol [extracellular space] => ADP C10H12N5O10P2 [cytosol] + H+ [cytosol] + D-Mannitol [cytosol] + Phosphate [cytosol]

134. Manganese transport via ABC system (MNabc), EC 3.6.3.35
   ATP C10H12N5O13P3 [cytosol] + H2O [cytosol] + Manganese [extracellular space] => ADP C10H12N5O10P2 [cytosol] + H+ [cytosol] + Manganese [cytosol] + Phosphate [cytosol]

135. Molybdate transport via ABC system (MOBDabc), EC 3.6.3.29
   ATP C10H12N5O13P3 [cytosol] + H2O [cytosol] + Molybdate [extracellular space] => ADP C10H12N5O10P2 [cytosol] + H+ [cytosol] + Molybdate [cytosol] + Phosphate [cytosol]

136. Methanesulfonate transport via ABC system (MSO3abc)
   ATP C10H12N5O13P3 [cytosol] + H2O [cytosol] + Methanesulfonate [extracellular space] => ADP C10H12N5O10P2 [cytosol] + H+ [cytosol] + Methanesulfonate [cytosol] + Phosphate [cytosol]

137. Methanesulfonate transport via ABC system (MSO3abc)
   ATP C10H12N5O13P3 [cytosol] + H2O [cytosol] + Methanesulfonate [extracellular space] => ADP C10H12N5O10P2 [cytosol] + H+ [cytosol] + Methanesulfonate [cytosol] + Phosphate [cytosol]

138. Methanesulfonate transport via ABC system (MSO3abc)
   ATP C10H12N5O13P3 [cytosol] + H2O [cytosol] + Methanesulfonate [extracellular space] => ADP C10H12N5O10P2 [cytosol] + H+ [cytosol] + Methanesulfonate [cytosol] + Phosphate [cytosol]

139. NAt7_f
   Sodium [cytosol] + H+ [extracellular space] => H+ [cytosol] + Sodium [extracellular space]

140. NAt7_b
   H+ [cytosol] + Sodium [extracellular space] => Sodium [cytosol] + H+ [extracellular space]

141. NAt7_f
   Sodium [cytosol] + H+ [extracellular space] => H+ [cytosol] + Sodium [extracellular space]

142. NAt7_b
   H+ [cytosol] + Sodium [extracellular space] => Sodium [cytosol] + H+ [extracellular space]

143. NAt7_f
   Sodium [cytosol] + H+ [extracellular space] => H+ [cytosol] + Sodium [extracellular space]

144. NAt7_b
   H+ [cytosol] + Sodium [extracellular space] => Sodium [cytosol] + H+ [extracellular space]

145. Nitrite transport out via proton antiport (NO2t3)
   Nitrite [cytosol] + H+ [extracellular space] => H+ [cytosol] + Nitrite [extracellular space]

146. Nitrite transport out via proton antiport (NO2t3)
   Nitrite [cytosol] + H+ [extracellular space] => H+ [cytosol] + Nitrite [extracellular space]

147. Nitrate transport in via proton symport (NO3t2)
   H+ [extracellular space] + Nitrate [extracellular space] => H+ [cytosol] + Nitrate [cytosol]

148. OHEXAt2
   H+ [extracellular space] + 2-oxohexanedioic acid [extracellular space] => H+ [cytosol] + 2-oxohexanedioic acid [cytosol]

149. OROTt2
   H+ [cytosol] + Orotate C5H3N2O4 [cytosol] => H+ [extracellular space] + Orotate C5H3N2O4 [extracellular space]

150. OROTt2
   H+ [cytosol] + Orotate C5H3N2O4 [cytosol] => H+ [extracellular space] + Orotate C5H3N2O4 [extracellular space]

151. OROTt2
   H+ [cytosol] + Orotate C5H3N2O4 [cytosol] => H+ [extracellular space] + Orotate C5H3N2O4 [extracellular space]

152. OROTt2
   H+ [cytosol] + Orotate C5H3N2O4 [cytosol] => H+ [extracellular space] + Orotate C5H3N2O4 [extracellular space]

153. PA_LPS_Aabc
   PA_LPS_A [cytosol] + ATP C10H12N5O13P3 [cytosol] + H2O [cytosol] => ADP C10H12N5O10P2 [cytosol] + H+ [cytosol] + Phosphate [cytosol] + PA_LPS_A [extracellular space]

154. PEPDabc
   ATP C10H12N5O13P3 [cytosol] + H2O [cytosol] + Peptide C2H4NO2RC2H2NOR [extracellular space] => ADP C10H12N5O10P2 [cytosol] + H+ [cytosol] + Peptide C2H4NO2RC2H2NOR [cytosol] + Phosphate [cytosol]

155. Phosphate transport via ABC system (PIabc), EC 3.6.3.27
   ATP C10H12N5O13P3 [cytosol] + H2O [cytosol] + Phosphate [extracellular space] => ADP C10H12N5O10P2 [cytosol] + H+ [cytosol] + 2 Phosphate [cytosol]

156. PIt6_f
   H+ [extracellular space] + Phosphate [extracellular space] => H+ [cytosol] + Phosphate [cytosol]

157. PIt6_b
   H+ [cytosol] + Phosphate [cytosol] => H+ [extracellular space] + Phosphate [extracellular space]

158. PIt6_f
   H+ [extracellular space] + Phosphate [extracellular space] => H+ [cytosol] + Phosphate [cytosol]

159. PIt6_b
   H+ [cytosol] + Phosphate [cytosol] => H+ [extracellular space] + Phosphate [extracellular space]

160. PIt6_f
   H+ [extracellular space] + Phosphate [extracellular space] => H+ [cytosol] + Phosphate [cytosol]

161. PIt6_b
   H+ [cytosol] + Phosphate [cytosol] => H+ [extracellular space] + Phosphate [extracellular space]

162. PPNabc
   ATP C10H12N5O13P3 [cytosol] + H2O [cytosol] + ppn [extracellular space] => ADP C10H12N5O10P2 [cytosol] + H+ [cytosol] + Phosphate [cytosol] + ppn [cytosol]

163. PPNabc
   ATP C10H12N5O13P3 [cytosol] + H2O [cytosol] + ppn [extracellular space] => ADP C10H12N5O10P2 [cytosol] + H+ [cytosol] + Phosphate [cytosol] + ppn [cytosol]

164. PPNabc
   ATP C10H12N5O13P3 [cytosol] + H2O [cytosol] + ppn [extracellular space] => ADP C10H12N5O10P2 [cytosol] + H+ [cytosol] + Phosphate [cytosol] + ppn [cytosol]

165. Proline betaine transport in via ABC system (PROLBabc), EC 3.6.3.32
   ATP C10H12N5O13P3 [cytosol] + H2O [cytosol] + Proline betaine C7H13NO2 [extracellular space] => ADP C10H12N5O10P2 [cytosol] + H+ [cytosol] + Phosphate [cytosol] + Proline betaine C7H13NO2 [cytosol]

166. Proline betaine transport in via ABC system (PROLBabc), EC 3.6.3.32
   ATP C10H12N5O13P3 [cytosol] + H2O [cytosol] + Proline betaine C7H13NO2 [extracellular space] => ADP C10H12N5O10P2 [cytosol] + H+ [cytosol] + Phosphate [cytosol] + Proline betaine C7H13NO2 [cytosol]